One subsystem of Eubacterium_hallii_DSM_3353_fna_assembly_RAST_fbamodel_SEED_model (hzauzqy/Exogenous-Nutrients), a genome-scale metabolic model of Anaerobutyricum hallii DSM 3353: 9 reactions and 9 genes.
The model file names no subsystems; reactions are grouped by the subsystem or pathway that their identifiers have in BiGG, VMH, KEGG or MetaCyc, so a group may be only a fragment of its pathway.

- ATP + Toxopyrimidine → H+ + ADP + 4-Amino-5-phosphomethyl-2-methylpyrimidine in the cytosol_0. ATP:4-amino-5-hydroxymethyl-2-methylpyrimidine 5-phosphotransferase (EC 2.7.1.49), encoded by COBRAProtein402 [Eubacterium_hallii_DSM_3353.fna_assembly.RAST.CDS.591].
- H+ + ATP + 4-Amino-5-phosphomethyl-2-methylpyrimidine → ADP + 4-Amino-2-methyl-5-diphosphomethylpyrimidine in the cytosol_0. ATP:4-amino-2-methyl-5-phosphomethylpyrimidine phosphotransferase (EC 2.7.4.7), encoded by COBRAProtein402 [Eubacterium_hallii_DSM_3353.fna_assembly.RAST.CDS.591].
- 4-Methyl-5--2-phosphoethyl-thiazole + 4-Amino-2-methyl-5-diphosphomethylpyrimidine → PPi + Thiamine phosphate in the cytosol_0. 2 methyl 4 amino 5 hydroxymethylpyrimidine diphosphate 4 methyl 5 2 phosphoethyl thiazole 2 methyl 4 aminopyridine 5 methenyltransferase (EC 2.5.1.3), encoded by COBRAProtein241 [Eubacterium_hallii_DSM_3353.fna_assembly.RAST.CDS.590].
- 2 H+ + 4-Amino-2-methyl-5-diphosphomethylpyrimidine + 2-(2-Carboxy-4-methylthiazol-5-yl)ethyl phosphate → PPi + CO2 + Thiamine phosphate in the cytosol_0. thiamine phosphate diphosphorylase (EC 2.5.1.3), encoded by COBRAProtein241 [Eubacterium_hallii_DSM_3353.fna_assembly.RAST.CDS.590].
- S-Adenosyl-L-methionine + AIR ⇌ H+ + Formate + L-Methionine + 4-Amino-5-phosphomethyl-2-methylpyrimidine + 5'-Deoxyadenosine + CO in the cytosol_0. thiC gene name (EC 4.1.99.17), encoded by COBRAProtein697 [Eubacterium_hallii_DSM_3353.fna_assembly.RAST.CDS.592].
- ATP + Thiamin → H+ + AMP + TPP in the cytosol_0. ATP thiamine diphosphotransferase (EC 2.7.6.2), encoded by COBRAProtein582 [Eubacterium_hallii_DSM_3353.fna_assembly.RAST.CDS.866].
- H+ + Pyruvate + Glyceraldehyde3-phosphate → CO2 + 1-deoxy-D-xylulose5-phosphate in the cytosol_0. 1-Deoxy-D-xylulose-5-phosphate pyruvate-lyase (carboxylating) (EC 2.2.1.7), encoded by COBRAProtein639 [Eubacterium_hallii_DSM_3353.fna_assembly.RAST.CDS.2928].
- ATP + 4-Methyl-5--2-hydroxyethyl-thiazole → H+ + ADP + 4-Methyl-5--2-phosphoethyl-thiazole in the cytosol_0. ATP:4-methyl-5-(2-hydroxyethyl)-thiazole 2-phosphotransferase (EC 2.7.1.50), encoded by COBRAProtein653 [Eubacterium_hallii_DSM_3353.fna_assembly.RAST.CDS.589] or COBRAProtein652 [Eubacterium_hallii_DSM_3353.fna_assembly.RAST.CDS.2894] or COBRAProtein651 [Eubacterium_hallii_DSM_3353.fna_assembly.RAST.CDS.2814].
- (2R,5Z)-4-methyl-5-[2-(phosphonatooxy)ethylidene]-2,5-dihydro-1,3-thiazole-2-carboxylate → 2-(2-Carboxy-4-methylthiazol-5-yl)ethyl phosphate in the cytosol_0. 2-(2-carboxy-4-methylthiazol-5-yl)ethyl phosphate isomerase (EC 5.3.99.10), encoded by COBRAProtein712 [Eubacterium_hallii_DSM_3353.fna_assembly.RAST.CDS.1861].

Subsystem: Thiamine metabolism